SRR9275132.asm1 (Gibbons-Lab/2021_microbiome_course_data): Threonine and Lysine Metabolism
Organism: an organism or community that the file does not name
17 reactions and 33 genes.
The model file names no subsystems; reactions are grouped by the subsystem or pathway that their identifiers have in BiGG, VMH, KEGG or MetaCyc, so a group may be only a fragment of its pathway.

reaction | equation | compartment | EC | gene rule | PMID
Aminopropanol dehydrogenase reversible | Aminoacetone + H+ + Nicotinamide adenine dinucleotide - reduced <=> 1-Aminopropan-2-ol + Nicotinamide adenine dinucleotide | cytosol | 1.1.1.75, 2.3.1.37 | - | -
Aspartate kinase | L-Aspartate + ATP <=> 4-Phospho-L-aspartate + ADP | cytosol | 2.7.2.4 | k141_1000_2 or k141_284_44 or k141_342_164 | -
Aspartate-semialdehyde dehydrogenase | L-Aspartate 4-semialdehyde + Nicotinamide adenine dinucleotide phosphate + Phosphate <=> 4-Phospho-L-aspartate + H+ + Nicotinamide adenine dinucleotide phosphate - reduced | cytosol | 1.2.1.11 | k141_649_4 or k141_919_91 | -
L-allo-threonine dehydrogenase | L-Allo-threonine + Nicotinamide adenine dinucleotide phosphate <=> L-2-Amino-3-oxobutanoate + H+ + Nicotinamide adenine dinucleotide phosphate - reduced | cytosol | 1.1.1.381 | k141_823_18 | -
Homoserine dehydrogenase (NADPH) | L-Homoserine + Nicotinamide adenine dinucleotide phosphate <=> L-Aspartate 4-semialdehyde + H+ + Nicotinamide adenine dinucleotide phosphate - reduced | cytosol | 1.1.1.3 | k141_1000_2 or k141_273_1 or k141_284_44 | -
Dihydrodipicolinate synthase | L-Aspartate 4-semialdehyde + Pyruvate => 2,3-Dihydrodipicolinate + 2 H2O + H+ | cytosol | - | k141_127_74 | -
Dihydrodipicolinate reductase (NADPH) | 2,3-Dihydrodipicolinate + H+ + Nicotinamide adenine dinucleotide phosphate - reduced => Nicotinamide adenine dinucleotide phosphate + 2,3,4,5-Tetrahydrodipicolinate | cytosol | 1.3.1.26 | k141_540_4 | -
Tetrahydrodipicolinate succinylase | H2O + Succinyl-CoA + 2,3,4,5-Tetrahydrodipicolinate => Coenzyme A + N-Succinyl-2-L-amino-6-oxoheptanedioate | cytosol | 2.3.1.117 | k141_981_1 | -
Succinyldiaminopimelate transaminase | 2-Oxoglutarate + N-Succinyl-LL-2,6-diaminoheptanedioate <=> L-Glutamate + N-Succinyl-2-L-amino-6-oxoheptanedioate | cytosol | 2.6.1.17 | k141_127_13 or k141_284_31 or k141_310_55 or k141_469_2 or k141_631_9 or k141_6_19 or k141_919_21 or k141_981_2 | -
Homoserine kinase | ATP + L-Homoserine => ADP + H+ + O-Phospho-L-homoserine | cytosol | 2.7.1.39 | k141_639_3 | -
Threonine synthase | H2O + O-Phospho-L-homoserine => Phosphate + L-Threonine | cytosol | 4.2.3.1 | k141_273_2 or k141_284_42 or k141_888_2 | -
Threonine aldolase | L-Threonine => Acetaldehyde + Glycine | cytosol | 4.1.2.48, 4.1.2.5 | k141_230_4 or k141_426_86 or k141_480_3 | -
Succinyl-diaminopimelate desuccinylase | H2O + N-Succinyl-LL-2,6-diaminoheptanedioate => LL-2,6-Diaminoheptanedioate + Succinate | cytosol | 3.5.1.18 | k141_912_1 or k141_995_3 | -
Diaminopimelate epimerase | LL-2,6-Diaminoheptanedioate <=> Meso-2,6-Diaminoheptanedioate | cytosol | 5.1.1.7 | k141_342_8 or k141_638_9 | -
Diaminopimelate decarboxylase | Meso-2,6-Diaminoheptanedioate + H+ => CO2 + L-Lysine | cytosol | 4.1.1.20 | k141_118_2 or k141_342_163 | -
Lysine decarboxylase | H+ + L-Lysine => 1,5-Diaminopentane + CO2 | cytosol | 4.1.1.18 | k141_1031_7 or k141_238_6 | -
L-allo-Threonine Aldolase | L-Allo-threonine => Acetaldehyde + Glycine | cytosol | - | k141_230_4 or k141_426_86 | -

Genes: k141_649_4, k141_919_91, k141_1000_2, k141_284_44, k141_342_164, k141_823_18, k141_118_2, k141_342_163, k141_342_8, k141_638_9, k141_540_4, k141_127_74, k141_273_1, k141_639_3, k141_1031_7, k141_238_6, k141_912_1, k141_995_3, k141_127_13, k141_284_31, k141_310_55, k141_469_2, k141_631_9, k141_6_19, k141_919_21, k141_981_2, k141_981_1, k141_230_4, k141_426_86, k141_480_3, k141_273_2, k141_284_42, k141_888_2